One subsystem of AGORA2 Streptococcus pneumoniae SPNA45, a genome-scale metabolic model of Streptococcus pneumoniae SPNA45, version 2.01: 3 reactions and 3 genes.

1. 2-Oxobutanoate formate lyase, EC 2.3.1.54
   2-Oxobutanoate + CoA → Formate + Propanoyl-CoA  (cytosol)
   Genes: SPNA45_RS08955

2. Phosphate acetyltransferase, EC 2.3.1.8
   phosphate + Propanoyl-CoA → CoA + Propanoyl phosphate  (cytosol)
   Genes: SPNA45_RS07820

3. Propionate kinase, EC 2.7.2.1
   ADP + Propanoyl phosphate ⇌ ATP + Propionate  (cytosol)
   Genes: SPNA45_RS01055

Subsystem: Propanoate metabolism